L.1528 (cdanielmachado/yeast_36_strains): Heme Biosynthesis
Organism: Saccharomyces cerevisiae S288C
4 reactions and 2 genes.
The model file names no subsystems; reactions are grouped by the subsystem or pathway that their identifiers have in BiGG, VMH, KEGG or MetaCyc, so a group may be only a fragment of its pathway.

1. 5 Aminolevulinate mitochondrial transport (5AOPtm)
   5-Amino-4-oxopentanoate [cytosol] <=> 5-Amino-4-oxopentanoate [mitochondria]

2. Protoporphyrinogen IX mitochondrial transport (PPPG9tm)
   Protoporphyrinogen IX [cytosol] <=> Protoporphyrinogen IX [mitochondria]

3. Protoporphyrinogen oxidase  mitochondrial (PPPGOm), EC 1.3.3.4
   3 O2 + 2 Protoporphyrinogen IX => 6 H2O + 2 Protoporphyrin  (mitochondria)
   Genes: HEM14 [YER014W]

4. Ferrochelatase  mitochondrial (FCLTm), EC 4.99.1.1
   Fe2+ + Protoporphyrin => 2 H+ + Protoheme C34H30FeN4O4  (mitochondria)
   Genes: HEM15 [YOR176W]

Genes: HEM15, HEM14